Glycerophospholipid metabolism in Providencia stuartii ATCC 25827 (part 1 of 2)
Subsystem of AGORA 1.03 Providencia stuartii ATCC 25827, a genome-scale metabolic model of Providencia stuartii ATCC 25827. It holds 223 reactions and 27 genes.

1. 14-methyl-hexa-decanoyl-ACP[acyl-carrier-protein] transferase (AIHPDCOATA)
   14-methyl-hexa-decanoyl-ACP + CoA ⇌ acyl carrier protein + fa12coa,Anteiso-C17:0 CoA Anteisoheptadecanoyl-CoA  (cytosol)
   Genes: 471874.6.peg.2116

2. 2-methylbutanoyl-CoA[acyl-carrier-protein] transferase (2MBCOATA)
   2-methylbutanoyl-CoA(4-) + acyl carrier protein ⇌ 2-methylbutanoyl-ACP,2-methylbutyryl-ACP + CoA  (cytosol)
   Genes: 471874.6.peg.2116

3. 12-methyl-tetra-decanoyl-ACP[acyl-carrier-protein] transferase (AIPDCOATA)
   12-methyl-tetra-decanoyl-ACP + CoA ⇌ acyl carrier protein + fa4coa,Anteiso-C15:0 CoA Anteisopentadecanoyl-CoA  (cytosol)
   Genes: 471874.6.peg.2116

4. 2-methylpropionyl-CoA[acyl-carrier-protein] transferase (IBCOATA)
   acyl carrier protein + isobutyryl-CoA(4-) ⇌ 2-methylpropionyl-ACP,isobutyryl-ACP + CoA  (cytosol)
   Genes: 471874.6.peg.2116

5. 14-methyl-pentadecanoyl-ACP[acyl-carrier-protein] transferase (IHDCOATA)
   14-methyl-pentadecanoyl-ACP + CoA ⇌ acyl carrier protein + fa6coa,Iso-C16:0 CoA Isohexadecanoyl-CoA  (cytosol)
   Genes: 471874.6.peg.2116

6. 15-methyl-hexa-decanoyl-ACP[acyl-carrier-protein] transferase (IHPDCOATA)
   15-methyl-hexa-decanoyl-ACP + CoA ⇌ acyl carrier protein + fa11coa, Iso-C17:0 CoA Isoheptadecanoyl-CoA  (cytosol)
   Genes: 471874.6.peg.2116

7. 13-methyl-tetra-decanoyl-ACP[acyl-carrier-protein] transferase (IPDCOATA)
   13-methyl-tetra-decanoyl-ACP + CoA ⇌ acyl carrier protein + fa3coa,Iso-C15:0 CoA Isopentadecanoyl-CoA  (cytosol)
   Genes: 471874.6.peg.2116

8. 12-methyl-tridecanoyl-ACP[acyl-carrier-protein] transferase (ITDCOATA)
   12-methyl-tridecanoyl-ACP + CoA ⇌ acyl carrier protein + fa1coa,Iso-C14:0 CoA Isotetradecanoyl-CoA  (cytosol)
   Genes: 471874.6.peg.2116

9. 3-methylbutanoyl-CoA[acyl-carrier-protein] transferase (IVCOATA)
   acyl carrier protein + Isovaleryl-CoA ⇌ 3-methylbutanoyl-ACP,isovaleryl-ACP + CoA  (cytosol)
   Genes: 471874.6.peg.2116

10. hexadecanoyl-ACP[acyl-carrier-protein] transferase (PMTCOATA)
   CoA + Palmitoyl-ACP (n-C16:0ACP) ⇌ acyl carrier protein + Palmitoyl-CoA (n-C16:0CoA)  (cytosol)
   Genes: 471874.6.peg.2116

11. stearyl-ACP[acyl-carrier-protein] transferase (STCOATA)
   CoA + Octadecanoyl-ACP (n-C18:0ACP) ⇌ acyl carrier protein + Stearoyl-CoA (n-C18:0CoA)  (cytosol)
   Genes: 471874.6.peg.2116

12. tetradecanoyl-ACP[acyl-carrier-protein] transferase (TDCOATA)
   CoA + Myristoyl-ACP (n-C14:0ACP) ⇌ acyl carrier protein + Tetradecanoyl-CoA (n-C14:0CoA)  (cytosol)
   Genes: 471874.6.peg.2116

13. myristoyl-1-acylglycerol-3-phosphate O-acyltransferase (ACOAAGPAT140)
   1-tetradecanoyl-sn-glycerol 3-phosphate + Tetradecanoyl-CoA (n-C14:0CoA) → CoA + 1,2-ditetradecanoyl-sn-glycerol 3-phosphate  (cytosol)
   Genes: 471874.6.peg.3251 or 471874.6.peg.3507

14. CDP-diacylglycerol synthetase (n-C14:0) (DASYN140), EC 2.7.7.41
   CTP + H+ + 1,2-ditetradecanoyl-sn-glycerol 3-phosphate → CDP-1,2-ditetradecanoylglycerol + Diphosphate  (cytosol)
   Genes: 471874.6.peg.3252 or 471874.6.peg.438

15. Phosphatidylglycerol synthase (n-C14:0) (PGSA140)
   CDP-1,2-ditetradecanoylglycerol + Glycerol 3-phosphate → CMP + H+ + Phosphatidylglycerophosphate (ditetradecanoyl, n-C14:0)  (cytosol)
   Genes: 471874.6.peg.1324 or 471874.6.peg.1591

16. phosphatidylglycerol phosphate phosphatase (n-C14:0) (PGPP140)
   H2O + Phosphatidylglycerophosphate (ditetradecanoyl, n-C14:0) → Phosphatidylglycerol (ditetradecanoyl, n-C14:0) + phosphate  (cytosol)
   Genes: 471874.6.peg.1872

17. myristoyl-cardiolipin synthase (CLPNS140)
   2 Phosphatidylglycerol (ditetradecanoyl, n-C14:0) ⇌ cardiolipin (tetratetradecanoyl, n-C14:0) + Glycerol  (cytosol)
   Genes: 471874.6.peg.1904

18. palmitoyl-cardiolipin synthase (CLPNS160)
   2 Phosphatidylglycerol (dihexadecanoyl, n-C16:0) ⇌ cardiolipin (tetrahexadecanoyl, n-C16:0) + Glycerol  (cytosol)
   Genes: 471874.6.peg.1904

19. stearoyl-cardiolipin synthase (CLPNS180)
   2 Phosphatidylglycerol (dioctadecanoyl, n-C18:0) ⇌ cardiolipin (tetraoctadecanoyl, n-C18:0) + Glycerol  (cytosol)
   Genes: 471874.6.peg.1904

20. anteisopentadecanoyl-cardiolipin synthase (CLPNSAI15)
   2 Phosphatidylglycerol (12-methyl-tetradecanoyl, anteiso-C15) ⇌ cardiolipin (12-methyl-tetradecanoyl, anteiso-C15) + Glycerol  (cytosol)
   Genes: 471874.6.peg.1904

21. anteisoheptadecanoyl-cardiolipin synthase (CLPNSAI17)
   2 Phosphatidylglycerol (14-methyl-hexadecanoyl, anteiso-C17) ⇌ cardiolipin (14-methyl-hexadecanoyl, anteiso-C17) + Glycerol  (cytosol)
   Genes: 471874.6.peg.1904

22. isotetradecanoyl-cardiolipin synthase (CLPNSI14)
   2 Phosphatidylglycerol (12-methyltridecanoyl, iso-C14) ⇌ cardiolipin (12-methyl-tridecanoyl, iso-C14) + Glycerol  (cytosol)
   Genes: 471874.6.peg.1904

23. isopentadecanoyl-cardiolipin synthase (CLPNSI15)
   2 Phosphatidylglycerol (13-methyltetradecanoyl, iso-C15) ⇌ cardiolipin (13-methyl-tetradecanoyl, iso-C15) + Glycerol  (cytosol)
   Genes: 471874.6.peg.1904

24. isohexadecanoyl-cardiolipin synthase (CLPNSI16)
   2 Phosphatidylglycerol (14-methylpentadecanoyl, iso-C16) ⇌ cardiolipin (14-methyl-pentadecanoyl, iso-C16) + Glycerol  (cytosol)
   Genes: 471874.6.peg.1904

25. isoheptadecanoyl-cardiolipin synthase (CLPNSI17)
   2 Phosphatidylglycerol (15-methyl-hexadecanoyl, iso-C17) ⇌ cardiolipin (15-methyl-hexadecanoyl, iso-C17) + Glycerol  (cytosol)
   Genes: 471874.6.peg.1904

26. Glycerol Kinase (GLYK), EC 2.7.1.30
   ATP + Glycerol → ADP + Glycerol 3-phosphate + H+  (cytosol)
   Genes: 471874.6.peg.3330

27. glycerol-3-phosphate acyltransferase (C12:0) (G3PAT120), EC 2.3.1.15
   Dodecanoyl-ACP (n-C12:0ACP) + Glycerol 3-phosphate → 1-acyl-sn-glycerol 3-phosphate(2-) + acyl carrier protein  (cytosol)
   Genes: (471874.6.peg.2118 and 471874.6.peg.3526) or 471874.6.peg.3747

28. 1-tetradecanoyl-sn-glycerol 3-phosphate O-acyltransferase (n-C12:0) (AGPAT120), EC 2.3.1.51
   1-acyl-sn-glycerol 3-phosphate(2-) + Dodecanoyl-ACP (n-C12:0ACP) → acyl carrier protein + 1,2-didodecanoyl-sn-glycerol 3-phosphate  (cytosol)
   Genes: 471874.6.peg.3251 or 471874.6.peg.3507

29. CDP-diacylglycerol synthetase (n-C12:0) (DASYN120), EC 2.7.7.41
   CTP + H+ + 1,2-didodecanoyl-sn-glycerol 3-phosphate → CDP-1,2-didodecanoylglycerol + Diphosphate  (cytosol)
   Genes: 471874.6.peg.3252 or 471874.6.peg.438

30. Phosphatidylglycerol synthase (n-C12:0) (PGSA120), EC 2.7.8.5
   CDP-1,2-didodecanoylglycerol + Glycerol 3-phosphate → CMP + H+ + Phosphatidylglycerophosphate (didodecanoyl, n-C12:0)  (cytosol)
   Genes: 471874.6.peg.1324 or 471874.6.peg.1591

31. phosphatidylglycerol phosphate phosphatase (n-C14:0) (PGPP120), EC 3.1.3.27
   H2O + Phosphatidylglycerophosphate (didodecanoyl, n-C12:0) → Phosphatidylglycerol (didodecanoyl, n-C12:0) + phosphate  (cytosol)
   Genes: 471874.6.peg.1872

32. Phospholipase A1 (phosphatidylglycerol, n-C12:0) (PLIPA1G120)
   H2O + Phosphatidylglycerol (didodecanoyl, n-C12:0) → 2-Acyl-sn-glycero-3-phosphoglycerol (n-C12:0) + laurate + H+  (cytosol)
   Genes: 471874.6.peg.58

33. Lysophospholipase L2 (2-acylglycerophosphoglycerol, n-C12:0) (LPLIPAL2G120)
   2-Acyl-sn-glycero-3-phosphoglycerol (n-C12:0) + H2O → laurate + Glycerophosphoglycerol + H+  (cytosol)
   Genes: 471874.6.peg.60

34. Glycerophosphodiester phosphodiesterase (Glycerophosphoglycerol) (GPDDA4), EC 3.1.4.46
   Glycerophosphoglycerol + H2O → Glycerol 3-phosphate + Glycerol + H+  (cytosol)
   Genes: 471874.6.peg.2890 or 471874.6.peg.3705 or 471874.6.peg.4291

35. glycerol-3-phosphate acyltransferase (C14:0) (G3PAT140), EC 2.3.1.15
   Glycerol 3-phosphate + Myristoyl-ACP (n-C14:0ACP) → 1-tetradecanoyl-sn-glycerol 3-phosphate + acyl carrier protein  (cytosol)
   Genes: (471874.6.peg.2118 and 471874.6.peg.3526) or 471874.6.peg.3747

36. 1-tetradecanoyl-sn-glycerol 3-phosphate O-acyltransferase (n-C14:0) (AGPAT140), EC 2.3.1.51
   1-tetradecanoyl-sn-glycerol 3-phosphate + Myristoyl-ACP (n-C14:0ACP) → acyl carrier protein + 1,2-ditetradecanoyl-sn-glycerol 3-phosphate  (cytosol)
   Genes: 471874.6.peg.3251 or 471874.6.peg.3507

37. Phospholipase A1 (phosphatidate, n-C14:0) (PLIPA1A140)
   H2O + 1,2-ditetradecanoyl-sn-glycerol 3-phosphate → 2-tetradecanoyl-sn-glycerol 3-phosphate + tetradecanoate (n-C14:0)  (cytosol)
   Genes: 471874.6.peg.58

38. Lysophospholipase L2 (2-acylglycerophosphotidate, n-C14:0) (LPLIPAL2A140), EC 3.1.1.5
   2-tetradecanoyl-sn-glycerol 3-phosphate + H2O → Glycerol 3-phosphate + 2 H+ + tetradecanoate (n-C14:0)  (cytosol)
   Genes: 471874.6.peg.60

39. glycerol-3-phosphate acyltransferase (C14:1) (G3PAT141), EC 2.3.1.15
   Glycerol 3-phosphate + cis-tetradec-7-enoyl-[acyl-carrier protein] (n-C14:1) → 1-tetradec-7-enoyl-sn-glycerol 3-phosphate + acyl carrier protein  (cytosol)
   Genes: (471874.6.peg.2118 and 471874.6.peg.3526) or 471874.6.peg.3747

40. 1-tetradec-7-enoyl-sn-glycerol 3-phosphate O-acyltransferase (n-C14:1) (AGPAT141), EC 2.3.1.51
   1-tetradec-7-enoyl-sn-glycerol 3-phosphate + cis-tetradec-7-enoyl-[acyl-carrier protein] (n-C14:1) → acyl carrier protein + 1,2-ditetradec-7-enoyl-sn-glycerol 3-phosphate  (cytosol)
   Genes: 471874.6.peg.3251 or 471874.6.peg.3507

41. CDP-diacylglycerol synthetase (n-C14:1) (DASYN141), EC 2.7.7.41
   CTP + H+ + 1,2-ditetradec-7-enoyl-sn-glycerol 3-phosphate → CDP-1,2-ditetradec-7-enoylglycerol + Diphosphate  (cytosol)
   Genes: 471874.6.peg.3252 or 471874.6.peg.438

42. Phosphatidylglycerol synthase (n-C14:1) (PGSA141)
   CDP-1,2-ditetradec-7-enoylglycerol + Glycerol 3-phosphate → CMP + H+ + Phosphatidylglycerophosphate (ditetradec-7-enoyl, n-C14:1)  (cytosol)
   Genes: 471874.6.peg.1324 or 471874.6.peg.1591

43. phosphatidylglycerol phosphate phosphatase (n-C14:1) (PGPP141)
   H2O + Phosphatidylglycerophosphate (ditetradec-7-enoyl, n-C14:1) → Phosphatidylglycerol (ditetradec-7-enoyl, n-C14:1) + phosphate  (cytosol)
   Genes: 471874.6.peg.1872

44. Phospholipase A1 (phosphatidylglycerol, n-C14:1) (PLIPA1G141)
   H2O + Phosphatidylglycerol (ditetradec-7-enoyl, n-C14:1) → 2-Acyl-sn-glycero-3-phosphoglycerol (n-C14:1) + H+ + tetradecenoate (n-C14:1)  (cytosol)
   Genes: 471874.6.peg.58

45. Lysophospholipase L2 (2-acylglycerophosphoglycerol, n-C14:1) (LPLIPAL2G141)
   2-Acyl-sn-glycero-3-phosphoglycerol (n-C14:1) + H2O → Glycerophosphoglycerol + H+ + tetradecenoate (n-C14:1)  (cytosol)
   Genes: 471874.6.peg.60

46. Phospholipase A2 (phosphatidylglycerol, n-C14:1) (PLIPA2G141)
   H2O + Phosphatidylglycerol (ditetradec-7-enoyl, n-C14:1) → 1-Acyl-sn-glycero-3-phosphoglycerol (n-C14:1) + H+ + tetradecenoate (n-C14:1)  (cytosol)
   Genes: 471874.6.peg.58

47. Lysophospholipase L1 (2-acylglycerophosphoglycerol, n-C14:1) (LPLIPAL1G141)
   1-Acyl-sn-glycero-3-phosphoglycerol (n-C14:1) + H2O → Glycerophosphoglycerol + H+ + tetradecenoate (n-C14:1)  (cytosol)
   Genes: 471874.6.peg.60

48. Phosphatidylserine syntase (n-C14:1) (PSSA141)
   CDP-1,2-ditetradec-7-enoylglycerol + L-serine → CMP + H+ + phosphatidylserine (ditetradec-7-enoyl, n-C14:1)  (cytosol)
   Genes: 471874.6.peg.303 and 471874.6.peg.695

49. Phosphatidylserine decarboxylase (n-C14:1) (PSD141)
   H+ + phosphatidylserine (ditetradec-7-enoyl, n-C14:1) → CO2 + phosphatidylethanolamine (ditetradec-7-enoyl, n-C14:1)  (cytosol)
   Genes: 471874.6.peg.66

50. Phospholipase A1 (phosphatidylethanolamine, n-C14:1) (PLIPA1E141)
   H2O + phosphatidylethanolamine (ditetradec-7-enoyl, n-C14:1) → 2-Acyl-sn-glycero-3-phosphoethanolamine (n-C14:1) + H+ + tetradecenoate (n-C14:1)  (cytosol)
   Genes: 471874.6.peg.58

51. Lysophospholipase L2 (2-acylglycerophosphoethanolamine, n-C14:1) (LPLIPAL2E141)
   2-Acyl-sn-glycero-3-phosphoethanolamine (n-C14:1) + H2O → sn-Glycero-3-phosphoethanolamine + H+ + tetradecenoate (n-C14:1)  (cytosol)
   Genes: 471874.6.peg.60

52. Glycerophosphodiester phosphodiesterase (Glycerophosphoethanolamine) (GPDDA2), EC 3.1.4.2, 3.1.4.46
   sn-Glycero-3-phosphoethanolamine + H2O → Ethanolamine + Glycerol 3-phosphate + H+  (cytosol)
   Genes: 471874.6.peg.2890 or 471874.6.peg.3705 or 471874.6.peg.4291

53. glycerol-3-phosphate acyltransferase (C16:0) (G3PAT160), EC 2.3.1.15
   Glycerol 3-phosphate + Palmitoyl-ACP (n-C16:0ACP) → 1-hexadecanoyl-sn-glycerol 3-phosphate + acyl carrier protein  (cytosol)
   Genes: (471874.6.peg.2118 and 471874.6.peg.3526) or 471874.6.peg.3747

54. palmitoyl-1-acylglycerol-3-phosphate O-acyltransferase (ACOAAGPAT160)
   1-hexadecanoyl-sn-glycerol 3-phosphate + Palmitoyl-CoA (n-C16:0CoA) → CoA + 1,2-dihexadecanoyl-sn-glycerol 3-phosphate  (cytosol)
   Genes: 471874.6.peg.3251 or 471874.6.peg.3507

55. CDP-diacylglycerol synthetase (n-C16:0) (DASYN160), EC 2.7.7.41
   CTP + H+ + 1,2-dihexadecanoyl-sn-glycerol 3-phosphate → CDP-1,2-dihexadecanoylglycerol + Diphosphate  (cytosol)
   Genes: 471874.6.peg.3252 or 471874.6.peg.438

56. Phosphatidylglycerol synthase (n-C16:0) (PGSA160), EC 2.7.8.5
   CDP-1,2-dihexadecanoylglycerol + Glycerol 3-phosphate → CMP + H+ + Phosphatidylglycerophosphate (dihexadecanoyl, n-C16:0)  (cytosol)
   Genes: 471874.6.peg.1324 or 471874.6.peg.1591

57. phosphatidylglycerol phosphate phosphatase (n-C16:0) (PGPP160), EC 3.1.3.27
   H2O + Phosphatidylglycerophosphate (dihexadecanoyl, n-C16:0) → Phosphatidylglycerol (dihexadecanoyl, n-C16:0) + phosphate  (cytosol)
   Genes: 471874.6.peg.1872

58. Phospholipase A1 (phosphatidylglycerol, n-C16:0) (PLIPA1G160)
   H2O + Phosphatidylglycerol (dihexadecanoyl, n-C16:0) → 2-Acyl-sn-glycero-3-phosphoglycerol (n-C16:0) + H+ + Hexadecanoate (n-C16:0)  (cytosol)
   Genes: 471874.6.peg.58

59. Lysophospholipase L2 (2-acylglycerophosphoglycerol, n-C16:0) (LPLIPAL2G160)
   2-Acyl-sn-glycero-3-phosphoglycerol (n-C16:0) + H2O → Glycerophosphoglycerol + H+ + Hexadecanoate (n-C16:0)  (cytosol)
   Genes: 471874.6.peg.60

60. Phospholipase A2 (phosphatidylglycerol, n-C16:0) (PLIPA2G160)
   H2O + Phosphatidylglycerol (dihexadecanoyl, n-C16:0) → 1-Acyl-sn-glycero-3-phosphoglycerol (n-C16:0) + H+ + Hexadecanoate (n-C16:0)  (cytosol)
   Genes: 471874.6.peg.58

61. Lysophospholipase L1 (2-acylglycerophosphoglycerol, n-C16:0) (LPLIPAL1G160)
   1-Acyl-sn-glycero-3-phosphoglycerol (n-C16:0) + H2O → Glycerophosphoglycerol + H+ + Hexadecanoate (n-C16:0)  (cytosol)
   Genes: 471874.6.peg.60

62. Phosphatidylserine syntase (n-C16:0) (PSSA160), EC 2.7.8.8
   CDP-1,2-dihexadecanoylglycerol + L-serine → CMP + H+ + phosphatidylserine (dihexadecanoyl, n-C16:0)  (cytosol)
   Genes: 471874.6.peg.303 and 471874.6.peg.695

63. Phosphatidylserine decarboxylase (n-C16:0) (PSD160), EC 4.1.1.65
   H+ + phosphatidylserine (dihexadecanoyl, n-C16:0) → CO2 + phosphatidylethanolamine (dihexadecanoyl, n-C16:0)  (cytosol)
   Genes: 471874.6.peg.66

64. Phospholipase A1 (phosphatidylethanolamine, n-C16:0) (PLIPA1E160), EC 3.1.1.32
   H2O + phosphatidylethanolamine (dihexadecanoyl, n-C16:0) → 2-Acyl-sn-glycero-3-phosphoethanolamine (n-C16:0) + H+ + Hexadecanoate (n-C16:0)  (cytosol)
   Genes: 471874.6.peg.58

65. Lysophospholipase L2 (2-acylglycerophosphoethanolamine, n-C16:0) (LPLIPAL2E160), EC 3.1.1.5
   2-Acyl-sn-glycero-3-phosphoethanolamine (n-C16:0) + H2O → sn-Glycero-3-phosphoethanolamine + H+ + Hexadecanoate (n-C16:0)  (cytosol)
   Genes: 471874.6.peg.60

66. Phospholipase A2 (phosphatidylethanolamine, n-C16:0) (PLIPA2E160)
   H2O + phosphatidylethanolamine (dihexadecanoyl, n-C16:0) → 1-Acyl-sn-glycero-3-phosphoethanolamine (n-C16:0) + H+ + Hexadecanoate (n-C16:0)  (cytosol)
   Genes: 471874.6.peg.58

67. Lysophospholipase L1 (2-acylglycerophosphoethanolamine, n-C16:0) (LPLIPAL1E160)
   1-Acyl-sn-glycero-3-phosphoethanolamine (n-C16:0) + H2O → sn-Glycero-3-phosphoethanolamine + H+ + Hexadecanoate (n-C16:0)  (cytosol)
   Genes: 471874.6.peg.60

68. Phospholipase A1 (phosphatidate, n-C16:0) (PLIPA1A160)
   H2O + 1,2-dihexadecanoyl-sn-glycerol 3-phosphate → 2-hexadecanoyl-sn-glycerol 3-phosphate + Hexadecanoate (n-C16:0)  (cytosol)
   Genes: 471874.6.peg.58

69. Lysophospholipase L2 (2-acylglycerophosphotidate, n-C16:0) (LPLIPAL2A160), EC 3.1.1.5
   2-hexadecanoyl-sn-glycerol 3-phosphate + H2O → Glycerol 3-phosphate + 2 H+ + Hexadecanoate (n-C16:0)  (cytosol)
   Genes: 471874.6.peg.60

70. glycerol-3-phosphate acyltransferase (C16:1) (G3PAT161), EC 2.3.1.15
   Glycerol 3-phosphate + cis-hexadec-9-enoyl-[acyl-carrier protein] (n-C16:1) → 1-hexadec-9-enoyl-sn-glycerol 3-phosphate + acyl carrier protein  (cytosol)
   Genes: (471874.6.peg.2118 and 471874.6.peg.3526) or 471874.6.peg.3747

71. 1-hexadec-7-enoyl-sn-glycerol 3-phosphate O-acyltransferase (n-C16:1) (AGPAT161), EC 2.3.1.51
   1-hexadec-9-enoyl-sn-glycerol 3-phosphate + cis-hexadec-9-enoyl-[acyl-carrier protein] (n-C16:1) → acyl carrier protein + 1,2-dihexadec-9-enoyl-sn-glycerol 3-phosphate  (cytosol)
   Genes: 471874.6.peg.3251 or 471874.6.peg.3507

72. CDP-diacylglycerol synthetase (n-C16:1) (DASYN161), EC 2.7.7.41
   CTP + H+ + 1,2-dihexadec-9-enoyl-sn-glycerol 3-phosphate → CDP-1,2-dihexadec-9-enoylglycerol + Diphosphate  (cytosol)
   Genes: 471874.6.peg.3252 or 471874.6.peg.438

73. Phosphatidylglycerol synthase (n-C16:1) (PGSA161), EC 2.7.8.5
   CDP-1,2-dihexadec-9-enoylglycerol + Glycerol 3-phosphate → CMP + H+ + Phosphatidylglycerophosphate (dihexadec-9-enoyl, n-C16:1)  (cytosol)
   Genes: 471874.6.peg.1324 or 471874.6.peg.1591

74. phosphatidylglycerol phosphate phosphatase (n-C16:1) (PGPP161), EC 3.1.3.27
   H2O + Phosphatidylglycerophosphate (dihexadec-9-enoyl, n-C16:1) → Phosphatidylglycerol (dihexadec-9-enoyl, n-C16:1) + phosphate  (cytosol)
   Genes: 471874.6.peg.1872

75. Phospholipase A1 (phosphatidylglycerol, n-C16:1) (PLIPA1G161)
   H2O + Phosphatidylglycerol (dihexadec-9-enoyl, n-C16:1) → 2-Acyl-sn-glycero-3-phosphoglycerol (n-C16:1) + H+ + Hexadecenoate (n-C16:1)  (cytosol)
   Genes: 471874.6.peg.58

76. Lysophospholipase L2 (2-acylglycerophosphoglycerol, n-C16:1) (LPLIPAL2G161)
   2-Acyl-sn-glycero-3-phosphoglycerol (n-C16:1) + H2O → Glycerophosphoglycerol + H+ + Hexadecenoate (n-C16:1)  (cytosol)
   Genes: 471874.6.peg.60

77. Phospholipase A2 (phosphatidylglycerol, n-C16:1) (PLIPA2G161)
   H2O + Phosphatidylglycerol (dihexadec-9-enoyl, n-C16:1) → 1-Acyl-sn-glycero-3-phosphoglycerol (n-C16:1) + H+ + Hexadecenoate (n-C16:1)  (cytosol)
   Genes: 471874.6.peg.58

78. Lysophospholipase L1 (2-acylglycerophosphoglycerol, n-C16:1) (LPLIPAL1G161)
   1-Acyl-sn-glycero-3-phosphoglycerol (n-C16:1) + H2O → Glycerophosphoglycerol + H+ + Hexadecenoate (n-C16:1)  (cytosol)
   Genes: 471874.6.peg.60

79. Phosphatidylserine syntase (n-C16:1) (PSSA161), EC 2.7.8.8
   CDP-1,2-dihexadec-9-enoylglycerol + L-serine → CMP + H+ + phosphatidylserine (dihexadec-9-enoyl, n-C16:1)  (cytosol)
   Genes: 471874.6.peg.303 and 471874.6.peg.695

80. Phosphatidylserine decarboxylase (n-C16:1) (PSD161), EC 4.1.1.65
   H+ + phosphatidylserine (dihexadec-9-enoyl, n-C16:1) → CO2 + phosphatidylethanolamine (dihexadec-9enoyl, n-C16:1)  (cytosol)
   Genes: 471874.6.peg.66

81. Phospholipase A1 (phosphatidylethanolamine, n-C16:1) (PLIPA1E161)
   H2O + phosphatidylethanolamine (dihexadec-9enoyl, n-C16:1) → 2-Acyl-sn-glycero-3-phosphoethanolamine (n-C16:1) + H+ + Hexadecenoate (n-C16:1)  (cytosol)
   Genes: 471874.6.peg.58

82. Lysophospholipase L2 (2-acylglycerophosphoethanolamine, n-C16:1) (LPLIPAL2E161)
   2-Acyl-sn-glycero-3-phosphoethanolamine (n-C16:1) + H2O → sn-Glycero-3-phosphoethanolamine + H+ + Hexadecenoate (n-C16:1)  (cytosol)
   Genes: 471874.6.peg.60

83. Phospholipase A2 (phosphatidylethanolamine, n-C16:1) (PLIPA2E161)
   H2O + phosphatidylethanolamine (dihexadec-9enoyl, n-C16:1) → 1-Acyl-sn-glycero-3-phosphoethanolamine (n-C16:1) + H+ + Hexadecenoate (n-C16:1)  (cytosol)
   Genes: 471874.6.peg.58

84. Lysophospholipase L1 (2-acylglycerophosphoethanolamine, n-C16:1) (LPLIPAL1E161)
   1-Acyl-sn-glycero-3-phosphoethanolamine (n-C16:1) + H2O → sn-Glycero-3-phosphoethanolamine + H+ + Hexadecenoate (n-C16:1)  (cytosol)
   Genes: 471874.6.peg.60

85. Phospholipase A1 (phosphatidate, n-C16:1) (PLIPA1A161)
   H2O + 1,2-dihexadec-9-enoyl-sn-glycerol 3-phosphate → 2-hexadec-9-enoyl-sn-glycerol 3-phosphate + Hexadecenoate (n-C16:1)  (cytosol)
   Genes: 471874.6.peg.58

86. Lysophospholipase L2 (2-acylglycerophosphotidate, n-C16:1) (LPLIPAL2A161)
   2-hexadec-9-enoyl-sn-glycerol 3-phosphate + H2O → Glycerol 3-phosphate + 2 H+ + Hexadecenoate (n-C16:1)  (cytosol)
   Genes: 471874.6.peg.60

87. glycerol-3-phosphate acyltransferase (C18:0) (G3PAT180), EC 2.3.1.15
   Glycerol 3-phosphate + Octadecanoyl-ACP (n-C18:0ACP) → 1-octadecanoyl-sn-glycerol 3-phosphate + acyl carrier protein  (cytosol)
   Genes: (471874.6.peg.2118 and 471874.6.peg.3526) or 471874.6.peg.3747

88. stearoyl-1-acylglycerol-3-phosphate O-acyltransferase (ACOAAGPAT180)
   1-octadecanoyl-sn-glycerol 3-phosphate + Stearoyl-CoA (n-C18:0CoA) → CoA + 1,2-dioctadecanoyl-sn-glycerol 3-phosphate  (cytosol)
   Genes: 471874.6.peg.3251 or 471874.6.peg.3507

89. CDP-diacylglycerol synthetase (n-C18:0) (DASYN180), EC 2.7.7.41
   CTP + H+ + 1,2-dioctadecanoyl-sn-glycerol 3-phosphate → CDP-1,2-dioctadecanoylglycerol + Diphosphate  (cytosol)
   Genes: 471874.6.peg.3252 or 471874.6.peg.438

90. Phosphatidylglycerol synthase (n-C18:0) (PGSA180), EC 2.7.8.5
   CDP-1,2-dioctadecanoylglycerol + Glycerol 3-phosphate → CMP + H+ + Phosphatidylglycerophosphate (dioctadecanoyl, n-C18:0)  (cytosol)
   Genes: 471874.6.peg.1324 or 471874.6.peg.1591

91. phosphatidylglycerol phosphate phosphatase (n-C18:0) (PGPP180), EC 3.1.3.27
   H2O + Phosphatidylglycerophosphate (dioctadecanoyl, n-C18:0) → Phosphatidylglycerol (dioctadecanoyl, n-C18:0) + phosphate  (cytosol)
   Genes: 471874.6.peg.1872

92. Phospholipase A1 (phosphatidylglycerol, n-C18:0) (PLIPA1G180)
   H2O + Phosphatidylglycerol (dioctadecanoyl, n-C18:0) → 2-Acyl-sn-glycero-3-phosphoglycerol (n-C18:0) + H+ + octadecanoate (n-C18:0)  (cytosol)
   Genes: 471874.6.peg.58

93. Lysophospholipase L2 (2-acylglycerophosphoglycerol, n-C18:0) (LPLIPAL2G180)
   2-Acyl-sn-glycero-3-phosphoglycerol (n-C18:0) + H2O → Glycerophosphoglycerol + H+ + octadecanoate (n-C18:0)  (cytosol)
   Genes: 471874.6.peg.60

94. Phospholipase A1 (phosphatidylethanolamine, n-C18:0), reversed (PLIPA1E180rev)
   2-Acyl-sn-glycero-3-phosphoethanolamine (n-C18:0) + H+ + octadecanoate (n-C18:0) → H2O + phosphatidylethanolamine (dioctadecanoyl, n-C18:0)  (cytosol)
   Genes: 471874.6.peg.58

95. Phospholipase A2 (phosphatidylethanolamine, n-C18:0) (PLIPA2E180)
   H2O + phosphatidylethanolamine (dioctadecanoyl, n-C18:0) → 1-Acyl-sn-glycero-3-phosphoethanolamine (n-C18:0) + H+ + octadecanoate (n-C18:0)  (cytosol)
   Genes: 471874.6.peg.58

96. Lysophospholipase L1 (2-acylglycerophosphoethanolamine, n-C18:0) (LPLIPAL1E180)
   1-Acyl-sn-glycero-3-phosphoethanolamine (n-C18:0) + H2O → sn-Glycero-3-phosphoethanolamine + H+ + octadecanoate (n-C18:0)  (cytosol)
   Genes: 471874.6.peg.60

97. Phospholipase A2 (phosphatidylglycerol, n-C18:0) (PLIPA2G180)
   H2O + Phosphatidylglycerol (dioctadecanoyl, n-C18:0) → 1-Acyl-sn-glycero-3-phosphoglycerol (n-C18:0) + H+ + octadecanoate (n-C18:0)  (cytosol)
   Genes: 471874.6.peg.58

98. Lysophospholipase L1 (2-acylglycerophosphoglycerol, n-C18:0) (LPLIPAL1G180)
   1-Acyl-sn-glycero-3-phosphoglycerol (n-C18:0) + H2O → Glycerophosphoglycerol + H+ + octadecanoate (n-C18:0)  (cytosol)
   Genes: 471874.6.peg.60

99. Phosphatidylserine syntase (n-C18:0) (PSSA180), EC 2.7.8.8
   CDP-1,2-dioctadecanoylglycerol + L-serine → CMP + H+ + phosphatidylserine (dioctadecanoyl, n-C18:0)  (cytosol)
   Genes: 471874.6.peg.303 and 471874.6.peg.695

100. Phosphatidylserine decarboxylase (n-C18:0) (PSD180), EC 4.1.1.65
   H+ + phosphatidylserine (dioctadecanoyl, n-C18:0) → CO2 + phosphatidylethanolamine (dioctadecanoyl, n-C18:0)  (cytosol)
   Genes: 471874.6.peg.66

101. Phospholipase A1 (phosphatidate, n-C18:0) (PLIPA1A180)
   H2O + 1,2-dioctadecanoyl-sn-glycerol 3-phosphate → 2-octadecanoyl-sn-glycerol 3-phosphate + octadecanoate (n-C18:0)  (cytosol)
   Genes: 471874.6.peg.58

102. Lysophospholipase L2 (2-acylglycerophosphotidate, n-C18:0) (LPLIPAL2A180), EC 3.1.1.5
   2-octadecanoyl-sn-glycerol 3-phosphate + H2O → Glycerol 3-phosphate + 2 H+ + octadecanoate (n-C18:0)  (cytosol)
   Genes: 471874.6.peg.60

103. glycerol-3-phosphate acyltransferase (C18:1) (G3PAT181), EC 2.3.1.15
   Glycerol 3-phosphate + cis-octadec-11-enoyl-[acyl-carrier protein] (n-C18:1) → 1-octadec-11-enoyl-sn-glycerol 3-phosphate + acyl carrier protein  (cytosol)
   Genes: (471874.6.peg.2118 and 471874.6.peg.3526) or 471874.6.peg.3747

104. 1-octadec-7-enoyl-sn-glycerol 3-phosphate O-acyltransferase (n-C18:1) (AGPAT181), EC 2.3.1.51
   1-octadec-11-enoyl-sn-glycerol 3-phosphate + cis-octadec-11-enoyl-[acyl-carrier protein] (n-C18:1) → acyl carrier protein + 1,2-dioctadec-11-enoyl-sn-glycerol 3-phosphate  (cytosol)
   Genes: 471874.6.peg.3251 or 471874.6.peg.3507

105. CDP-diacylglycerol synthetase (n-C18:1) (DASYN181), EC 2.7.7.41
   CTP + H+ + 1,2-dioctadec-11-enoyl-sn-glycerol 3-phosphate → CDP-1,2-dioctadec-11-enoylglycerol + Diphosphate  (cytosol)
   Genes: 471874.6.peg.3252 or 471874.6.peg.438

106. Phosphatidylglycerol synthase (n-C18:1) (PGSA181), EC 2.7.8.5
   CDP-1,2-dioctadec-11-enoylglycerol + Glycerol 3-phosphate → CMP + H+ + Phosphatidylglycerophosphate (dioctadec-11-enoyl, n-C18:1)  (cytosol)
   Genes: 471874.6.peg.1324 or 471874.6.peg.1591

107. phosphatidylglycerol phosphate phosphatase (n-C18:1) (PGPP181), EC 3.1.3.27
   H2O + Phosphatidylglycerophosphate (dioctadec-11-enoyl, n-C18:1) → Phosphatidylglycerol (dioctadec-11-enoyl, n-C18:1) + phosphate  (cytosol)
   Genes: 471874.6.peg.1872

108. Phospholipase A1 (phosphatidylglycerol, n-C18:1) (PLIPA1G181)
   H2O + Phosphatidylglycerol (dioctadec-11-enoyl, n-C18:1) → 2-Acyl-sn-glycero-3-phosphoglycerol (n-C18:1) + H+ + octadecenoate (n-C18:1)  (cytosol)
   Genes: 471874.6.peg.58

109. Lysophospholipase L2 (2-acylglycerophosphoglycerol, n-C18:1) (LPLIPAL2G181)
   2-Acyl-sn-glycero-3-phosphoglycerol (n-C18:1) + H2O → Glycerophosphoglycerol + H+ + octadecenoate (n-C18:1)  (cytosol)
   Genes: 471874.6.peg.60

110. Phospholipase A2 (phosphatidylglycerol, n-C18:1) (PLIPA2G181)
   H2O + Phosphatidylglycerol (dioctadec-11-enoyl, n-C18:1) → 1-Acyl-sn-glycero-3-phosphoglycerol (n-C18:1) + H+ + octadecenoate (n-C18:1)  (cytosol)
   Genes: 471874.6.peg.58

111. Lysophospholipase L1 (2-acylglycerophosphoglycerol, n-C18:1) (LPLIPAL1G181)
   1-Acyl-sn-glycero-3-phosphoglycerol (n-C18:1) + H2O → Glycerophosphoglycerol + H+ + octadecenoate (n-C18:1)  (cytosol)
   Genes: 471874.6.peg.60

112. Phosphatidylserine syntase (n-C18:1) (PSSA181), EC 2.7.8.8
   CDP-1,2-dioctadec-11-enoylglycerol + L-serine → CMP + H+ + phosphatidylserine (dioctadec-11-enoyl, n-C18:1)  (cytosol)
   Genes: 471874.6.peg.303 and 471874.6.peg.695

113. Phosphatidylserine decarboxylase (n-C18:1) (PSD181), EC 4.1.1.65
   H+ + phosphatidylserine (dioctadec-11-enoyl, n-C18:1) → CO2 + phosphatidylethanolamine (dioctadec-11-enoyl, n-C18:1)  (cytosol)
   Genes: 471874.6.peg.66

114. Phospholipase A1 (phosphatidylethanolamine, n-C18:1) (PLIPA1E181)
   H2O + phosphatidylethanolamine (dioctadec-11-enoyl, n-C18:1) → 2-Acyl-sn-glycero-3-phosphoethanolamine (n-C18:1) + H+ + octadecenoate (n-C18:1)  (cytosol)
   Genes: 471874.6.peg.58

115. Lysophospholipase L2 (2-acylglycerophosphoethanolamine, n-C18:1) (LPLIPAL2E181)
   2-Acyl-sn-glycero-3-phosphoethanolamine (n-C18:1) + H2O → sn-Glycero-3-phosphoethanolamine + H+ + octadecenoate (n-C18:1)  (cytosol)
   Genes: 471874.6.peg.60

116. Phospholipase A2 (phosphatidylethanolamine, n-C18:1) (PLIPA2E181)
   H2O + phosphatidylethanolamine (dioctadec-11-enoyl, n-C18:1) → 1-Acyl-sn-glycero-3-phosphoethanolamine (n-C18:1) + H+ + octadecenoate (n-C18:1)  (cytosol)
   Genes: 471874.6.peg.58